Arginine and proline metabolism in Staphylococcus haemolyticus
Subsystem of 1283.980 (emmamglass/PATHGENN), a genome-scale metabolic model of Staphylococcus haemolyticus. It holds 30 reactions and 37 genes.
The model file names no subsystems; reactions are grouped by the subsystem or pathway that their identifiers have in BiGG, VMH, KEGG or MetaCyc, so a group may be only a fragment of its pathway.
The model names genes by KEGG entries, such as sfa:Sfla_2548. These are probably homologs, not this organism's own genes.

1. Creatinine iminohydrolase, EC 3.5.4.1, 3.5.4.21
   Creatinine + H2O + H+ <=> N-Methylhydantoin + NH3  (cytosol)
   Genes: sfa:Sfla_2548

2. ARGDC, EC 4.1.1.19
   L-Arginine + H+ <=> CO2 + Agmatine  (cytosol)
   Genes: spop:SporoP37_09855

3. N4-Acetylaminobutanal:NAD+ oxidoreductase, EC 1.2.1.3
   N4-Acetylaminobutanal + H2O + NAD <=> 4-Acetamidobutanoate + NADH + 2 H+  (cytosol)
   Genes: sha:SH0547 or shh:ShL2_02157 or sha:SH1033 or sha:SH0913

4. 4-Aminobutyraldehyde:NAD+ oxidoreductase, EC 1.2.1.3
   4-Aminobutanal + H2O + NADP <=> GABA + NADPH + 2 H+  (cytosol)
   Genes: sha:SH0547 or shh:ShL2_02157 or sha:SH1033 or sha:SH0913

5. 1-pyrroline dehydrogenase, EC 1.2.1.-, 1.2.1.19, 1.2.1.3
   H2O + NAD + 4-Aminobutanal <=> NADH + 2 H+ + GABA  (cytosol)
   Genes: sha:SH0547 or shh:ShL2_02157 or sha:SH1033 or sha:SH0913

6. 5-Aminopentanoate:lipoate oxidoreductase (cyclizing), EC 1.21.4.1
   5-Aminopentanoate + (R)-Lipoic acid <=> D-Proline + Dihydrolipoate  (cytosol)
   Genes: mdu:MDUV_00200

7. Acetyl-Coa:Putrescine N-Acetyltransferase, EC 2.3.1.57
   Putrescine + Acetyl-CoA => N-Acetylputrescine + CoA + H+  (cytosol)
   Genes: slr:L21SP2_2999 or psn:Pedsa_0823 or bmh:BMWSH_3478 or lfu:HR49_01730 or sha:SH2531 or bcer:BCK_09865

8. rxn05124, EC 1.4.3.-, 1.4.3.M3
   gamma-L-Glutamylputrescine + H2O + O2 => gamma-glutamyl-gamma-butyraldehyde + H2O2 + NH3  (cytosol)
   Genes: bac:BamMC406_5161

9. Atp:L-Arginine Nomega-Phosphotransferase, EC 2.7.3.3
   ATP + L-Arginine <=> Phosphoarginine + ADP + H+  (cytosol)
   Genes: alp:LPB137_00180

10. Urea:carbon-dioxide ligase (ADP-forming), EC 6.3.4.6
   Urea + ATP + H2CO3 <=> Allophanate + ADP + Phosphate + H+  (cytosol)
   Genes: aell:AELL_1777 or bpse:BDL_6086

11. Urea-1-carboxylate amidohydrolase, EC 3.5.1.54
   Allophanate + H2O + 3 H+ => 2 CO2 + 2 NH3  (cytosol)
   Genes: psb:Psyr_2720 or ndp:E2C04_14660 or acb:A1S_1269

12. 4-Guanidinobutanamide amidohydrolase, EC 3.5.1.4
   4-Guanidinobutanamide + H2O => 4-Guanidinobutanoate + NH3  (cytosol)
   Genes: lagg:B0E33_10030 or vei:Veis_0353

13. HPROa, EC 1.5.1.2
   trans-4-Hydroxy-L-proline + NAD <=> 3-Hydroxy-L-1-pyrroline-5-carboxylate + NADH + 2 H+  (cytosol)
   Genes: fpla:A4U99_07255 or shh:ShL2_01295 or aka:TKWG_11425

14. L-hydroxyproline dehydrogenase (NADP), EC 1.5.1.2
   NADP + trans-4-Hydroxy-L-proline <=> NADPH + 2 H+ + 3-Hydroxy-L-1-pyrroline-5-carboxylate  (cytosol)
   Genes: fpla:A4U99_07255 or shh:ShL2_01295 or aka:TKWG_11425

15. L-erythro-4-Hydroxyglutamate:2-oxoglutarate aminotransferase, EC 2.6.1.1, 2.6.1.23
   (2S,4R)-2-amino-4-hydroxypentanedioate + 2-Oxoglutarate <=> (2R)-2-hydroxy-4-oxopentanedioate + L-Glutamate  (cytosol)
   Genes: got:AXE85_04365

16. Amino-Acid N-Acetyltransferase, EC 2.3.1.1
   Acetyl-CoA + L-Glutamate => N-Acetyl-L-glutamate + CoA + H+  (cytosol)
   Genes: ade:Adeh_1022

17. L-Ornithine:2-oxo-acid aminotransferase, EC 2.6.1.13
   Ornithine + 2-Oxoglutarate <=> L-Glutamate5-semialdehyde + L-Glutamate  (cytosol)
   Genes: shh:ShL2_01855

18. L-Glutamate 5-semialdehyde:NAD+ oxidoreductase, EC 1.2.1.88, 1.5.1.12
   H2O + NAD + L-Glutamate5-semialdehyde <=> NADH + L-Glutamate + 2 H+  (cytosol)
   Genes: let:O77CONTIG1_03057 or sha:SH0500

19. D-Aspartate:2-oxoglutarate aminotransferase, EC 2.6.1.21
   D-Aspartate + 4-Hydroxy-2-oxoglutarate <=> Oxaloacetate + 4-Hydroxy-L-glutamate  (cytosol)
   Genes: sha:SH1172

20. L-erythro-4-Hydroxyglutamate:NAD+ oxidoreductase, EC 1.5.1.12, 1.5.99.8
   4-Hydroxy-L-glutamate + NADH + 2 H+ <=> L-4-Hydroxyglutamatesemialdehyde + H2O + NAD  (cytosol)
   Genes: let:O77CONTIG1_03057 or sha:SH0500

21. ARGININE-DEIMINASE-RXN, EC 3.5.3.6
   H2O + L-Arginine => NH3 + Citrulline  (cytosol)
   Genes: sha:SH0367

22. N-acetyl-L-citrulline amidohydrolase, EC 3.5.1.16
   N-Acetyl-L-citrulline + H2O <=> Acetate + Citrulline  (cytosol)
   Genes: smi:BN406_00373

23. 2-N-acetyl-L-ornithine amidohydrolase, EC 3.5.1.14, 3.5.1.16
   N-Acetylornithine + H2O <=> Acetate + Ornithine  (cytosol)
   Genes: smi:BN406_00373

24. Carbamoyl-phosphate:L-ornithine carbamoyltransferase, EC 2.1.3.3
   Ornithine + Carbamoylphosphate => Citrulline + Phosphate + H+  (cytosol)
   Genes: sha:SH0258

25. N-(omega)-Hydroxyarginine,NADPH:oxygen oxidoreductase(nitric-oxide-forming), EC 1.14.13.165, 1.14.13.39
   2 N-(omega)-Hydroxyarginine + NADPH + 2 O2 <=> 2 H2O + NADP + H+ + 2 Citrulline + 2 NO  (cytosol)
   Genes: toq:HCG51_05865

26. L-Ornithine Ammonia-Lyase (Cyclizing; L-Proline-Forming), EC 4.3.1.12
   Ornithine => L-Proline + NH3  (cytosol)
   Genes: car:cauri_1343 or sha:SH2453

27. 1-pyrroline-5-carboxylate reductase, EC 1.5.1.2
   L-Proline + NADP <=> NADPH + 2 H+ + 1-Pyrroline-5-carboxylate  (cytosol)
   Genes: fpla:A4U99_07255 or shh:ShL2_01295 or aka:TKWG_11425

28. 1-pyrroline-5-carboxylate reductase, EC 1.5.1.2
   NAD + L-Proline <=> NADH + 2 H+ + 1-Pyrroline-5-carboxylate  (cytosol)
   Genes: fpla:A4U99_07255 or shh:ShL2_01295 or aka:TKWG_11425

29. L-Arginine,NADPH:oxygen oxidoreductase (nitric-oxide-forming), EC 1.14.13.39
   3 NADPH + 4 O2 + 2 L-Arginine + H+ => 2 NO + 4 H2O + 3 NADP + 2 Citrulline  (cytosol)
   Genes: toq:HCG51_05865

30. L-Arginine,Nadph:Oxygen Oxidoreductase (N-(Omega)-Hydroxyarginine-Forming), EC 1.14.13.39
   NADPH + O2 + L-Arginine + H+ => H2O + NADP + N-(omega)-Hydroxyarginine  (cytosol)
   Genes: toq:HCG51_05865